One subsystem of AGORA2 Salmonella enterica subsp enterica serovar Agona str 71 E 05, a genome-scale metabolic model of Salmonella enterica subsp enterica serovar Agona str 71 E 05, version 2.01: 30 reactions and 54 genes.

1. 5-dehydro-D-gluconate reductase, EC 1.1.1.69
   5-Dehydro-D-gluconate + H+ + NADPH ⇌ D-gluconate + NADP+  (cytosol)
   Genes: (SA71_RS13135 or SA71_RS21190) or (WP_000125688.1 or WP_000998688.1)

2. D-Glucono-1,5-lactone lactonohydrolase, EC 3.1.1.17
   Gluconolactone + H2O ⇌ D-gluconate + H+  (cytosol)
   Genes: WP_000210991.1

3. Gluconate dehydratase, EC 4.2.1.39
   D-gluconate → 2-Dehydro-3-deoxy-D-gluconate + H2O  (cytosol)
   Genes: WP_001273722.1 or SA71_RS07725

4. gluconokinase, EC 2.7.1.12
   ATP + D-gluconate → 6-Phospho-D-gluconate + ADP + H+  (cytosol)
   Genes: (SA71_RS21180 or WP_000108340.1 or SA71_RS08535) or (SA71_RS21180 or WP_000108340.1 or SA71_RS08535)

5. 6-phosphogluconate dehydratase, EC 4.2.1.12
   6-Phospho-D-gluconate → 2-Dehydro-3-deoxy-D-gluconate 6-phosphate + H2O  (cytosol)
   Genes: 1265635.3.2265_2.peg

6. 2-dehydro-3-deoxy-phosphogluconate aldolase, EC 4.1.2.14
   2-Dehydro-3-deoxy-D-gluconate 6-phosphate → Glyceraldehyde 3-phosphate + Pyruvate  (cytosol)

7. Transaldolase, EC 2.2.1.2
   Glyceraldehyde 3-phosphate + Sedoheptulose 7-phosphate ⇌ D-Erythrose 4-phosphate + D-Fructose 6-phosphate  (cytosol)
   Genes: 1265635.3.2903_41.peg or 1265635.3.4227_41.peg

8. Sedoheptulose 1,7-bisphosphate D-glyceraldehyde-3-phosphate-lyase, EC 4.1.2.13
   Sedoheptulose 1,7-bisphosphate ⇌ Dihydroxyacetone phosphate + D-Erythrose 4-phosphate  (cytosol)
   Genes: SA71_RS00705 or SA71_RS17295

9. Transketolase, EC 2.2.1.1
   D-Erythrose 4-phosphate + D-xylulose 5-phosphate(2-) ⇌ D-Fructose 6-phosphate + Glyceraldehyde 3-phosphate  (cytosol)
   Genes: 1265635.3.138_42.peg or 1265635.3.2904_42.peg or 1265635.3.556_44.peg or 1265635.3.557_43.peg

10. D-xylulose-5-phosphate:thiamin diphosphate glycolaldehydetransferase
   H+ + Thiamine diphosphate + D-xylulose 5-phosphate(2-) ⇌ alpha,beta-Dihydroxyethyl-ThDP + Glyceraldehyde 3-phosphate  (cytosol)
   Genes: WP_000006778.1

11. Transketolase, EC 2.2.1.1
   alpha-D-Ribose 5-phosphate + D-xylulose 5-phosphate(2-) ⇌ Glyceraldehyde 3-phosphate + Sedoheptulose 7-phosphate  (cytosol)
   Genes: 1265635.3.138_42.peg or 1265635.3.2904_42.peg or 1265635.3.556_44.peg or 1265635.3.557_43.peg

12. ATPSedoheptulose 7-phosphate 1-phosphotransferase, EC 2.7.1.11
   ATP + Sedoheptulose 7-phosphate → ADP + H+ + Sedoheptulose 1,7-bisphosphate  (cytosol)
   Genes: SA71_RS18175

13. Phosphogluconate Dehydrogenase, EC 1.1.1.351, 1.1.1.44
   6-Phospho-D-gluconate + NADP+ → CO2 + NADPH + D-ribulose 5-phosphate(2-)  (cytosol)
   Genes: 1265635.3.3511_18.peg

14. Ribulose 5-Phosphate 3-Epimerase, EC 5.1.3.1
   D-ribulose 5-phosphate(2-) ⇌ D-xylulose 5-phosphate(2-)  (cytosol)
   Genes: (SA71_RS18585 or WP_000816286.1 or SA71_RS22585) or (WP_001747576.1 or SA71_RS16995)

15. Ribose-5-Phosphate Isomerase, EC 5.3.1.6
   alpha-D-Ribose 5-phosphate ⇌ D-ribulose 5-phosphate(2-)  (cytosol)
   Genes: SA71_RS00730 or WP_000189741.1

16. Deoxyribokinase, EC 2.7.1.15
   ATP + 2-deoxy-D-ribose → 2-deoxy-D-ribose 5-phosphate(2-) + ADP + H+  (cytosol)
   Genes: WP_001520529.1 or SA71_RS19695 or WP_000350272.1 or SA71_RS07215 or WP_000844730.1

17. Deoxyribose-Phosphate Aldolase, EC 4.1.2.4
   2-deoxy-D-ribose 5-phosphate(2-) → Acetaldehyde + Glyceraldehyde 3-phosphate  (cytosol)

18. 2-Deoxy-D-Ribose 1-Phosphate 1, 5-Phosphomutase Ec:5.4.2.7
   2-Deoxy-D-ribose 1-phosphate ⇌ 2-deoxy-D-ribose 5-phosphate(2-)  (cytosol)
   Genes: (SA71_RS20260 or WP_000816454.1) or SA71_RS06355

19. glucose 6-phosphate dehydrogenase
   D-Glucose 6-phosphate + NADP+ → 6-phospho-D-glucono-1,5-lactone + H+ + NADPH  (cytosol)
   Genes: SA71_RS11010 or (WP_000301711.1 or WP_000240837.1)

20. 6-Phosphogluconolactonase, EC 3.1.1.31
   6-phospho-D-glucono-1,5-lactone + H2O → 6-Phospho-D-gluconate + H+  (cytosol)
   Genes: 1265635.3.4143_32.peg

21. Glucose dehydrogenase (ubiquinone-8 as acceptor), periplasmatic
   D-glucose [periplasm] + H2O [periplasm] + Ubiquinone-8 [cytosol] → D-gluconate [periplasm] + H+ [periplasm] + Ubiquinol-8 [cytosol]

22. ATP:Sedoheptulose 1-Phosphotransferase, EC 2.7.1.3
   Sedoheptulose + ATP ⇌ Sedoheptulose 1-phosphate + ADP + H+  (cytosol)
   Genes: SA71_RS18330

23. L-idonate 5-dehydrogenase, EC 1.1.1.264
   5-Dehydro-D-gluconate + H+ + NADH ⇌ L-Idonate + NAD+  (cytosol)
   Genes: (WP_000453362.1 or SA71_RS13125 or SA71_RS21185 or WP_001131634.1) or (WP_001131634.1 or SA71_RS21185 or SA71_RS13125 or WP_000453362.1)

24. L-indonate 5-dehydrogenase (NADP), EC 1.1.1.264
   5-Dehydro-D-gluconate + H+ + NADPH → L-Idonate + NADP+  (cytosol)
   Genes: (SA71_RS21185 or WP_001131634.1 or WP_000453362.1 or SA71_RS13125) or (WP_000453362.1 or SA71_RS13125 or SA71_RS21185 or WP_001131634.1)

25. Phosphopentomutase, EC 5.4.2.-, 5.4.2.2, 5.4.2.7
   alpha-D-Ribose 1-phosphate ⇌ alpha-D-Ribose 5-phosphate  (cytosol)
   Genes: (SA71_RS20260 or WP_000816454.1) or SA71_RS06355

26. Phosphoribosylpyrophosphate Synthetase, EC 2.7.6.1
   ATP + alpha-D-Ribose 5-phosphate ⇌ AMP + H+ + 5-Phospho-alpha-D-ribose 1-diphosphate  (cytosol)
   Genes: (WP_001518537.1 or SA71_RS10475) or WP_000226841.1

27. Ribokinase, EC 2.7.1.15
   ATP + D-ribose → ADP + H+ + alpha-D-Ribose 5-phosphate  (cytosol)
   Genes: WP_001520529.1 or SA71_RS19695 or WP_000350272.1 or WP_000844730.1 or SA71_RS07215

28. D-Ribulokinase, EC 2.7.1.47
   ATP + D-ribulose → ADP + H+ + D-ribulose 5-phosphate(2-)  (cytosol)
   Genes: (WP_000951827.1 or SA71_RS05435) or (WP_010835120.1 or SA71_RS17325)

29. L-ribulokinase (L-ribulose), EC 2.7.1.16
   ATP + L-Ribulose → ADP + H+ + L-Ribulose 5-phosphate  (cytosol)
   Genes: WP_000951827.1 or SA71_RS05435

30. Xylulokinase, EC 2.7.1.17
   ATP + D-xylulose → ADP + H+ + D-xylulose 5-phosphate(2-)  (cytosol)
   Genes: SA71_RS07925

Genes: SA71_RS13135, SA71_RS21190, WP_000125688.1, WP_000998688.1, WP_001520529.1, SA71_RS19695, WP_000350272.1, SA71_RS07215, WP_000844730.1, 1265635.3.2265_2.peg, SA71_RS00705, SA71_RS17295, WP_000210991.1, SA71_RS11010, WP_000301711.1, WP_000240837.1, WP_001273722.1, SA71_RS07725, 1265635.3.3511_18.peg, SA71_RS21180, WP_000108340.1, SA71_RS08535, SA71_RS18330, WP_000453362.1, SA71_RS13125, SA71_RS21185, WP_001131634.1, SA71_RS18175, 1265635.3.4143_32.peg, SA71_RS20260, WP_000816454.1, SA71_RS06355, WP_001518537.1, SA71_RS10475, WP_000226841.1, WP_000951827.1, SA71_RS05435, WP_010835120.1, SA71_RS17325, SA71_RS18585, WP_000816286.1, SA71_RS22585, WP_001747576.1, SA71_RS16995, SA71_RS00730, WP_000189741.1, 1265635.3.2903_41.peg, 1265635.3.4227_41.peg, WP_000006778.1, 1265635.3.138_42.peg, 1265635.3.2904_42.peg, 1265635.3.556_44.peg, 1265635.3.557_43.peg, SA71_RS07925

Subsystem: Pentose phosphate pathway